Terpenoid backbone biosynthesis in Mageeibacillus indolicus UPII9-5
Subsystem of KBase model GCF_000025225.2, a genome-scale metabolic model of Mageeibacillus indolicus UPII9-5. It holds 10 reactions and 7 genes.
The model file names no subsystems; reactions are grouped by the subsystem or pathway that their identifiers have in BiGG, VMH, KEGG or MetaCyc, so a group may be only a fragment of its pathway.

reaction | equation | compartment | EC | gene rule | PMID
rxn03958_c0: 1-Deoxy-D-xylulose-5-phosphate isomeroreductase | NADP + 2-C-methyl-D-erythritol4-phosphate <=> NADPH + H+ + 1-deoxy-D-xylulose5-phosphate | cytosol | 1.1.1.267 | HMPREF0868_RS03730 | -
rxn03907_c0: CTP: 2-C-Methyl-D-erythritol 4-phosphate cytidylyltransferase | CTP + 2-C-methyl-D-erythritol4-phosphate <=> PPi + 4--cytidine5-diphospho-2-C-methyl-D-erythritol | cytosol | 2.7.7.60 | HMPREF0868_RS04785 | -
rxn03908_c0: ATP:4-(Cytidine 5'-diphospho)-2-C-methyl-D-erythritol 2-phosphotransferase | ATP + 4--cytidine5-diphospho-2-C-methyl-D-erythritol <=> ADP + H+ + 2-phospho-4--cytidine5-diphospho-2-C-methyl-D-erythritol | cytosol | 2.7.1.148 | HMPREF0868_RS07810 | -
rxn03910_c0: 2-Phospho-4-(cytidine 5'-diphospho)-2-C-methyl-D-erythritol CMP-lyase (cyclizing) | 2-phospho-4--cytidine5-diphospho-2-C-methyl-D-erythritol <=> CMP + 2-C-methyl-D-erythritol2-4-cyclodiphosphate | cytosol | 4.6.1.12 | HMPREF0868_RS04730 | -
rxn04113_c0: isopentenyl-diphosphate:NAD(P)+ oxidoreductase | NADPH + H+ + 1-Hydroxy-2-methyl-2-butenyl 4-diphosphate => H2O + NADP + Isopentenyldiphosphate | cytosol | 1.17.1.2 | - | -
rxn01486_c0: trans,trans-Farnesyl-diphosphate:isopentenyl-diphosphate farnesyltranstransferase | Isopentenyldiphosphate + Farnesyldiphosphate => PPi + H+ + Geranylgeranyl diphosphate | cytosol | 2.5.1.29 | HMPREF0868_RS01350 | -
rxn01213_c0: Dimethylallyl-diphosphate:isopentenyl-diphosphate | Isopentenyldiphosphate + DMAPP => PPi + H+ + Geranyldiphosphate | cytosol | 2.5.1.1 | HMPREF0868_RS02340 | -
rxn01466_c0: Geranyl-diphosphate:isopentenyl-diphosphate geranyltrans-transferase | Isopentenyldiphosphate + Geranyldiphosphate => PPi + H+ + Farnesyldiphosphate | cytosol | 2.5.1.10 | HMPREF0868_RS02340 | -
rxn09345_c0: Undecaprenyl diphosphate synthase | 8 Isopentenyldiphosphate + Farnesyldiphosphate <=> 8 PPi + 8 H+ + Bactoprenyl diphosphate | cytosol | 2.5.1.31 | HMPREF0868_RS03720 | -
rxn04996_c0: dimethyallyl diphosphate:NADP+ oxidoreductase | NADPH + H+ + 1-Hydroxy-2-methyl-2-butenyl 4-diphosphate => H2O + NADP + DMAPP | cytosol | 1.17.1.2 | - | -